525245.3 (emmamglass/ProbioticsAndWomensHealth): One carbon pool by folate
Organism: Gleimia coleocanis DSM 15436
12 reactions and 8 genes.
The model file names no subsystems; reactions are grouped by the subsystem or pathway that their identifiers have in BiGG, VMH, KEGG or MetaCyc, so a group may be only a fragment of its pathway.
The model names genes by KEGG entries, such as gez:FE251_07235. These are probably homologs, not this organism's own genes.

1. 10-Formyltetrahydrofolate:L-methionyl-tRNA N-formyltransferase (rxn30128_c), EC 2.1.2.9
   10-Formyltetrahydrofolate + L-Methionyl-tRNA ⇌ Tetrahydrofolate + N-Formylmethionyl-tRNA + H+  (cytosol)
   Genes: gez:FE251_07235 or thep:DYI95_004580

2. 5,6,7,8-Tetrahydrofolate:Nadp+ Oxidoreductase (rxn12649_c), EC 1.5.1.3
   Folate + 2 NADPH + 2 H+ ⇌ 2 NADP + Tetrahydrofolate  (cytosol)
   Genes: soo:FBF35_06950 or nml:Namu_2811

3. 5,6,7,8-tetrahydrofolate:NADP+ oxidoreductase (rxn30104_c), EC 1.5.1.3
   NADP + Tetrahydrofolate ⇌ NADPH + H+ + Dihydrofolate  (cytosol)
   Genes: soo:FBF35_06950 or nml:Namu_2811

4. Dihydrofolate:NAD+ oxidoreductase (rxn01601_c), EC 1.5.1.3
   Dihydrofolate + NAD ⇌ NADH + H+ + Folate  (cytosol)
   Genes: soo:FBF35_06950 or nml:Namu_2811

5. 5,6,7,8-Tetrahydrofolate:NAD+ oxidoreductase (rxn14120_c), EC 1.5.1.3
   2 NAD + Tetrahydrofolate ⇌ 2 NADH + 2 H+ + Folate  (cytosol)
   Genes: soo:FBF35_06950 or nml:Namu_2811

6. Dihydrofolate:NADP+ oxidoreductase (rxn01602_c), EC 1.5.1.3
   NADP + Dihydrofolate ⇌ NADPH + H+ + Folate  (cytosol)
   Genes: soo:FBF35_06950 or nml:Namu_2811

7. 5,6,7,8-Tetrahydrofolate:NAD+ oxidoreductase (rxn32434_c), EC 1.5.1.3
   NADH + H+ + Dihydrofolate ⇌ NAD + Tetrahydrofolate  (cytosol)
   Genes: soo:FBF35_06950 or nml:Namu_2811

8. N2-Formyl-N1-(5-phospho-D-ribosyl)glycinamide formyltransferase (rxn35343_c), EC 2.1.2.2
   2 H+ + Tetrahydrofolate + N-Formyl-GAR ⇌ H2O + 5-10-Methenyltetrahydrofolate + GAR  (cytosol)
   Genes: kqi:F1D05_26140

9. Methenyltetrahydrofolate Cyclohydrolase (rxn35246_c), EC 3.5.4.9
   H+ + 10-Formyltetrahydrofolate ⇌ H2O + 5-10-Methenyltetrahydrofolate  (cytosol)
   Genes: mcu:HMPREF0573_10172

10. Methylenetetrahydrofolate Dehydrogenase (Nadp+) (rxn32777_c), EC 1.5.1.5
   NADPH + 5-10-Methenyltetrahydrofolate ⇌ NADP + 5-10-Methylenetetrahydrofolate  (cytosol)
   Genes: mcu:HMPREF0573_10172

11. RXN-6321 (rxn24149_c), EC 2.1.2.10
   5-Formyltetrahydrofolate + H+ → 5-10-Methenyltetrahydrofolate + H2O  (cytosol)
   Genes: naj:B1756_10535

12. 5-Formyltetrahydrofolate Cyclo-Ligase (rxn32228_c), EC 6.3.3.2
   ATP + 5-Formyltetrahydrofolate → ADP + Phosphate + 5-10-Methenyltetrahydrofolate  (cytosol)
   Genes: soo:FBF35_08870